One subsystem of The Consensus Genome-Scale Metabolic Model of Yeast (hongzhonglu/digital_cell_course), a genome-scale metabolic model of Saccharomyces cerevisiae S288C: 4 reactions and 7 genes.

1. aldehyde dehydrogenase (2-phenylethanol, NAD), EC 1.1.1.-, 1.1.1.1, 1.1.1.284
   H+ + NADH + phenylacetaldehyde → 2-phenylethanol + NAD  (cytoplasm)
   Genes: ADH5 [YBR145W] or SFA1 [YDL168W] or ADH1 [YOL086C]
   Evidence: PMID 12702265
   KEGG R02611; MetaNetX MNXR95722

2. aldehyde dehydrogenase (2-phenylethanol, NAD), EC 1.1.1.1
   H+ + NADH + phenylacetaldehyde → 2-phenylethanol + NAD  (mitochondrion)
   Genes: ADH4 [YGL256W] or ADH3 [YMR083W]
   Evidence: PMID 12499363
   KEGG R02611; MetaNetX MNXR95722

3. aldehyde dehydrogenase (phenylacetaldehyde, NAD), EC 1.2.1.3
   H2O + NAD + phenylacetaldehyde → 2 H+ + NADH + phenylacetic acid  (cytoplasm)
   Genes: ALD3 [YMR169C] or ALD2 [YMR170C]
   Evidence: PMID 8801420
   KEGG R02536; MetaNetX MNXR95743

4. R06790
   H+ + phenylacetic acid → 4-hydroxyphenyl acetate  (cytoplasm)
   KEGG R06790; MetaNetX MNXR139469
   Note: metabolites observed in metabolomics data (PR #156) | MetaNetX ID curated (PR #220)

Genes: ADH5, SFA1, ADH1, ADH4, ADH3, ALD3, ALD2

Subsystem: Phenylalanine metabolism